output_orthofinder_from_ec042 (PaulineGHG/aucomana): citrate lyase activation
Organism: an organism or community that the file does not name
3 reactions and 3 genes.

1. 2-(5''-triphosphoribosyl)-3'-dephosphocoenzyme-A synthase
   3'-dephospho-CoA + ATP => 2'-(5''-triphospho-α-D-ribosyl)-3'-dephospho-CoA + adenine  (cytosol)
   Genes: UTI89_C0615

2. apo-citrate lyase phosphoribosyl-dephospho-CoA transferase
   2'-(5''-triphospho-α-D-ribosyl)-3'-dephospho-CoA + an apo [citrate-lyase acyl-carrier protein] => a holo [citrate lyase acyl-carrier protein] + diphosphate  (cytosol)
   Genes: UTI89_C0616

3. citrate (pro-3S)-lyase] ligase
   a holo [citrate lyase acyl-carrier protein] + acetate + ATP => AMP + an acetyl-holo [citrate lyase acyl-carrier protein] + diphosphate  (cytosol)
   Genes: UTI89_C0622

Genes: UTI89_C0616, UTI89_C0615, UTI89_C0622